Model Exported from COBRA Toolbox (emilpaulitz/PCM): MetaCyc:S-adenosyl-L-methionine salvage II
Organism: Arabidopsis thaliana
3 reactions and 3 genes.

- H2O, water + Adenosylhomocysteine => Homocysteine + Adenosine in the chloroplast. S-adenosyl-L-homocysteine hydrolase (EC 3.13.2.1), no gene assigned. Evidence and GPR from Uniprot or BRENDA
- Homocysteine + 5-Methyltetrahydropteroyltri-L-glutamate => L-Methionine + Tetrahydropteroyltri-L-glutamate in the chloroplast. 5-Methyltetrahydropteroyltri-L-glutamate:L-homocysteine S-methyltransferase (EC 2.1.1.14), encoded by MS2 [At3g03780] or ATMS1 [At5g17920] or MS3 [At5g20980].
- H2O, water + Adenosine 5-triphosphate + L-Methionine => Orthophosphate + Diphosphate, Pyrophosphate + S-Adenosylmethionine in the chloroplast. ATP:L-methionine S-adenosyltransferase (EC 2.5.1.6), no gene assigned. Evidence and GPR from Uniprot or BRENDA